One subsystem of iYali_411 (rhto-GEM), a genome-scale metabolic model of Yarrowia lipolytica: 12 reactions and 8 genes.

reaction | equation | compartment | EC | gene rule | PMID
4-amino-4-deoxychorismate synthase | chorismate + L-glutamine => 4-amino-4-deoxychorismate + L-glutamate | cytoplasm | 2.6.1.85 | YALI0A05379g | -
dihydrofolate synthase | 7,8-dihydropteroate + ATP + L-glutamate => ADP + dihydrofolic acid + H+ + phosphate | cytoplasm | 6.3.2.12 | YALI0A10032g | 11731153
dihydrofolate reductase | dihydrofolic acid + H+ + NADPH => NADP(+) + THF | cytoplasm | 1.5.1.3 | YALI0C12771g | -
tetrahydrofolate:L-glutamate gamma-ligase (ADP-forming) | ATP + L-glutamate + THF <=> 5,6,7,8-tetrahydrofolyl-L-glutamic acid + ADP + H+ + phosphate | cytoplasm | 6.3.2.17 | YALI0A10032g or YALI0E24497g | 10799479, 21190580
dihydrofolate reductase | dihydrofolic acid + H+ + NADPH => NADP(+) + THF | mitochondrion | 1.5.1.3 | YALI0C12771g | -
dihydroneopterin aldolase | 7,8-dihydroneopterin => 2-amino-6-(hydroxymethyl)-7,8-dihydropteridin-4-ol + glycolaldehyde | mitochondrion | 2.5.1.15, 2.7.6.3, 4.1.2.25 | YALI0A02541g | -
2-amino-4-hydroxy-6-hydroxymethyldihydropteridine diphosphokinase | 2-amino-6-(hydroxymethyl)-7,8-dihydropteridin-4-ol + ATP => (2-amino-4-hydroxy-7,8-dihydropteridin-6-yl)methyl trihydrogen diphosphate + AMP + H+ | mitochondrion | 2.5.1.15, 2.7.6.3, 4.1.2.25 | YALI0A02541g | -
dihydropteroate synthase | (2-amino-4-hydroxy-7,8-dihydropteridin-6-yl)methyl trihydrogen diphosphate + 4-aminobenzoate => 7,8-dihydropteroate + diphosphate | mitochondrion | 2.5.1.15, 2.7.6.3, 4.1.2.25 | YALI0A02541g | -
dihydropteroate synthase | 2-amino-6-(hydroxymethyl)-7,8-dihydropteridin-4-ol + 4-aminobenzoate => 7,8-dihydropteroate + H2O | mitochondrion | 2.5.1.15, 2.7.6.3, 4.1.2.25 | YALI0A02541g | -
GTP cyclohydrolase I | GTP + H2O => 7,8-dihydroneopterin 3'-triphosphate + formate + H+ | cytoplasm | 3.5.4.16 | YALI0A10310g | -
alkaline phosphatase (dihydroneopterin) | 7,8-dihydroneopterin 3'-triphosphate + 3 H2O => 7,8-dihydroneopterin + 2 H+ + 3 phosphate | cytoplasm | 3.1.3.1, 3.1.3.54, 3.1.7.6 | YALI0F16709g | -
GTP cyclohydrolase II | GTP + 3 H2O => 2,5-diamino-4-hydroxy-6-(5-phosphoribosylamino)pyrimidine + diphosphate + formate + 2 H+ | cytoplasm | 3.5.4.25 | YALI0E02288g | -

Subsystem: Folate biosynthesis